One subsystem of S21_minglc_871_04-11-2021 (andreas-wagner-uzh/community-assembly-2022), a genome-scale metabolic model of an organism or community that the file does not name: 7 reactions.
The model file names no subsystems; reactions are grouped by the subsystem or pathway that their identifiers have in BiGG, VMH, KEGG or MetaCyc, so a group may be only a fragment of its pathway.

reaction | equation | compartment | EC | gene rule | PMID
D-sorbitol-6-phosphate:NAD 2-oxidoreductase | NAD + sbt6p <=> NADH + H+ + 6-O-phosphonato-beta-D-fructofuranose | cytosol | - | - | -
6-phosphofructokinase (pyrophosphate) | PPi + 6-O-phosphonato-beta-D-fructofuranose <=> Phosphate + 1,6-di-O-phosphonato-beta-D-fructofuranose | cytosol | - | - | -
L-Rhamnofuranose:NAD+ 1-oxidoreductase | NAD + L-Rhamnofuranose <=> NADH + H+ + L-Rhamno-1,4-lactone | cytosol | - | - | -
D-Fructose 1-phosphate D-glyceraldehyde-3-phosphate-lyase | D-fructose-1-phosphate <=> Glycerone-phosphate + glyald | cytosol | - | - | -
D-Mannitol:NAD+ 2-oxidoreductase | NAD + mnl <=> NADH + H+ + fru | cytosol | - | - | -
D-Sorbitol:(acceptor) 1-oxidoreductase | L-Sorbose + fadh2 => FAD + sbt-D | cytosol | - | - | -
3.1.3.46-RXN | H2O + D-Fructose 2,6-bisphosphate => Phosphate + 6-O-phosphonato-beta-D-fructofuranose | cytosol | - | - | -

Subsystem: Fructose and mannose metabolism